Cardiolipin Biosynthesis CL(a-13:0/i-14:0/i-18:0/19:0) (SMP0559967)

Organism: Bos taurus
Category: Metabolite Pathway / Metabolic
Propagated by homology from SMP0389524

Summary
Cardiolipin (CL) is an important component of the inner mitochondrial membrane where it constitutes about 20% of the total lipid composition. It is essential for the optimal function of numerous enzymes that are involved in mitochondrial energy metabolism (Wikipedia). Cardiolipin biosynthesis occurs mainly in the mitochondria, but there also exists an alternative synthesis route for CDP-diacylglycerol that takes place in the endoplasmic reticulum. This second route may supplement this pathway. All membrane-localized enzymes are coloured dark green in the image. First, dihydroxyacetone phosphate (or glycerone phosphate) from glycolysis is used by the cytosolic enzyme glycerol-3-phosphate dehydrogenase [NAD(+)] to synthesize sn-glycerol 3-phosphate. Second, the mitochondrial outer membrane enzyme glycerol-3-phosphate acyltransferase esterifies an acyl-group to the sn-1 position of sn-glycerol 3-phosphate to form 1-acyl-sn-glycerol 3-phosphate (lysophosphatidic acid or LPA). Third, the enzyme 1-acyl-sn-glycerol-3-phosphate acyltransferase converts LPA into phosphatidic acid (PA or 1,2-diacyl-sn-glycerol 3-phosphate) by esterifying an acyl-group to the sn-2 position of the glycerol backbone. PA is then transferred to the inner mitochondrial membrane to continue cardiolipin synthesis. Fourth, magnesium-dependent phosphatidate cytidylyltransferase catalyzes the conversion of PA into CDP-diacylglycerol. Fifth, CDP-diacylglycerol--glycerol-3-phosphate 3-phosphatidyltransferase synthesizes phosphatidylglycerophosphate (PGP). Sixth, phosphatidylglycerophosphatase and protein-tyrosine phosphatase dephosphorylates PGP to form phosphatidylglycerol (PG). Last, cardiolipin synthase catalyzes the synthesis of cardiolipin by transferring a phosphatidyl group from a second CDP-diacylglycerol to PG. It requires a divalent metal cation cofactor.

Reactions among these elements
1. Dihydroxyacetone phosphate + NADH => Glycerol 3-phosphate + NAD; catalysed by Glycerol-3-phosphate dehydrogenase [NAD(+)], cytoplasmic (GPD1)
2. Anteisotridecanoyl-CoA + Glycerol 3-phosphate => Coenzyme A + LysoPA(a-13:0/0:0); catalysed by Glycerol-3-phosphate acyltransferase
3. LysoPA(a-13:0/0:0) + Isotetradecanoyl-CoA => PA(a-13:0/i-14:0) + Coenzyme A; catalysed by 1-Acyl-sn-glycerol-3-phosphate acyltransferase epsilon
4. Cytidine triphosphate + PA(a-13:0/i-14:0) => Pyrophosphate + CDP-DG(a-13:0/i-14:0); catalysed by Phosphatidate cytidylyltransferase 2
5. CDP-DG(a-13:0/i-14:0) + Glycerol 3-phosphate => PGP(a-13:0/i-14:0) + Cytidine monophosphate; catalysed by CDP-diacylglycerol--glycerol-3-phosphate 3-phosphatidyltransferase, mitochondrial

Proteins
Glycerol-3-phosphate dehydrogenase [NAD(+)], cytoplasmic (GPD1, Q5EA88); Glycerol-3-phosphate dehydrogenase [NAD(+)], cytoplasmic (GPD1, Q2HJE6); Phosphatidate cytidylyltransferase 2 (CDS2, A0JNC1); CDP-diacylglycerol--glycerol-3-phosphate 3-phosphatidyltransferase, mitochondrial (PGS1, Q2KJ28); Glycerol-3-phosphate acyltransferase; 1-Acyl-sn-glycerol-3-phosphate acyltransferase epsilon; Phosphatidylglycerophosphatase and protein-tyrosine phosphatase 1; Cardiolipin synthase

Genes in the diagram
GPAM, AGPAT4, PTPMT1, CRLS1

Metabolites
Anteisotridecanoyl-CoA; CDP-DG(a-13:0/i-14:0); Coenzyme A; Cytidine monophosphate; Cytidine triphosphate; Dihydroxyacetone phosphate; Glycerol 3-phosphate; Hydrogen Ion; Isotetradecanoyl-CoA; LysoPA(a-13:0/0:0); NAD; NADH; PA(a-13:0/i-14:0); PG(16:0/16:0); PGP(a-13:0/i-14:0); Phosphate; Pyrophosphate; Water

References
PMID 16305752, PMID 16276094, PMID 19393038